# Exopolysaccharide biosynthesis - Sulfurospirillum diekertiae JPD-1
KEGG pathway sulj00543
Organism: Sulfurospirillum diekertiae JPD-1 (Prokaryotes > Bacteria > Campylobacterota > Sulfurospirillum)
Derived from the reference map by orthology, which does not show that the pathway is active here.
Class: Metabolism > Glycan biosynthesis and metabolism

Genes
- SJPD1_2225: putative undecaprenyl-phosphate N-acetylglucosaminyl 1-phosphate transferase [K02851; EC 2.7.8.33, 2.7.8.35]
- SJPD1_1624: serine acetyltransferase [K00640; EC 2.3.1.30]
